One subsystem of AGORA2 Bifidobacterium asteroides PRL2011, a genome-scale metabolic model of Bifidobacterium asteroides PRL2011, version 2.01: 11 reactions and 7 genes.

1. 4-amino-4-deoxychorismate synthase, EC 2.6.1.85
   chorismate + L-glutamine => 4-amino-4-deoxychorismate + L-glutamate  (cytosol)
   Genes: BAST_RS08115

2. dihydrofolate synthase, EC 6.3.2.12
   ATP + Dihydropteroate + L-glutamate => ADP + 7,8-Dihydrofolate + H+ + phosphate  (cytosol)
   Genes: BAST_RS02965 and BAST_RS02965

3. dihydrofolate reductase, EC 1.5.1.3
   7,8-Dihydrofolate + NADP+ <=> Folate + NADPH  (cytosol)
   Genes: BAST_RS06455

4. Dihydrofolate Reductase, EC 1.5.1.3
   7,8-Dihydrofolate + H+ + NADPH <=> NADP+ + 5,6,7,8-Tetrahydrofolate  (cytosol)
   Genes: BAST_RS06455

5. TetrahydrofolateL-glutamate gamma-ligase (ADP-forming), EC 6.3.2.17
   ATP + L-glutamate + 5,6,7,8-Tetrahydrofolate => ADP + H+ + phosphate + Tetrahydrofolyl-[Glu](2)  (cytosol)
   Genes: BAST_RS02965 and BAST_RS02965

6. Formate-Tetrahydrofolate Ligase, EC 6.3.2.17
   ATP + Formate + 5,6,7,8-Tetrahydrofolate => 10-Formyltetrahydrofolate + ADP + phosphate  (cytosol)
   Genes: BAST_RS07760

7. Folylpolyglutamate Synthetase (10Fthf), EC 6.3.2.17
   10-Formyltetrahydrofolate + ATP + 4 L-glutamate => 10-formyltetrahydrofolate-[Glu](5) + ADP + 3 H2O + H+ + phosphate  (cytosol)
   Genes: BAST_RS02965 and BAST_RS02965

8. Methenyltetrahydrofolate Cyclohydrolase, EC 3.5.4.9
   H2O + 5,10-Methenyltetrahydrofolate <=> 10-Formyltetrahydrofolate + H+  (cytosol)
   Genes: BAST_RS07760 or (BAST_RS04830 and BAST_RS04830)

9. 5-Formethyltetrahydrofolate Cyclo-Ligase, EC 6.3.3.2
   5-formyltetrahydrofolate(2-) + ATP => ADP + 5,10-Methenyltetrahydrofolate + phosphate  (cytosol)
   Genes: BAST_RS09125

10. Methylenetetrahydrofolate Dehydrogenase (NADP), EC 1.5.1.5
   5,10-Methylenetetrahydrofolate + NADP+ <=> 5,10-Methenyltetrahydrofolate + NADPH  (cytosol)
   Genes: BAST_RS04830 and BAST_RS04830

11. methylenetetrahydrofolate reductase NADPH2, EC 1.5.1.20
   5-Methyltetrahydrofolate + NADP+ <=> 2 H+ + 5,10-Methylenetetrahydrofolate + NADPH  (cytosol)
   Genes: BAST_RS04325

Genes: BAST_RS08115, BAST_RS06455, BAST_RS02965, BAST_RS09125, BAST_RS07760, BAST_RS04325, BAST_RS04830

Subsystem: Folate metabolism